AGORA2 Clostridium bolteae 90A5: Nucleotide sugar metabolism
Organism: Clostridium bolteae 90A5
5 reactions and 11 genes.

reaction | equation | compartment | EC | gene rule | PMID
CDP-3,6-dideoxy-D-glucose 2-epimerase | CDP-3,6-dideoxy-D-glucose <=> CDP-3,6-dideoxy-D-mannose | cytosol | - | HMPREF1095_RS11670 or WP_002567335.1 | -
Glucose-1-Phosphate Thymidylyltransferase | dTTP + D-Glucose 1-phosphate + proton => dTDP-glucose(2-) + Diphosphate | cytosol | 2.7.7.24 | HMPREF1095_RS18380 or WP_002568334.1 | -
DTDPglucose 4, 6-Dehydratase | dTDP-glucose(2-) => dTDP-4-dehydro-6-deoxy-alpha-D-glucose(2-) + Water | cytosol | 4.2.1.46 | WP_002568333.1 or HMPREF1095_RS15320 or HMPREF1095_RS25280 or HMPREF1095_RS18375 | -
GDPglucose:D-glucose-6-phosphate 1-alpha-D-glucosyltransferase | D-Glucose 6-phosphate + GDP-glucose <=> GDP + proton + alpha,alpha-Trehalose 6-phosphate | cytosol | - | WP_002565116.1 | -
ADP:D-ribose-5-phosphate adenylyltransferase | ADP + proton + alpha-D-Ribose 5-phosphate <=> ADPribose + hydrogenphosphate | cytosol | - | HMPREF1095_RS25320 or WP_002566600.1 | -